Glycerophospholipid metabolism in Escherichia coli FRIK920 (part 2 of 2)
Subsystem of AGORA2 Escherichia coli FRIK920, a genome-scale metabolic model of Escherichia coli FRIK920, version 2.01. It holds 205 reactions and 77 genes.

reaction | equation | compartment | EC | gene rule | PMID
PSDAI17: anteisoheptadecanoyl-phosphatidylserine decarboxylase | H+ + Phosphatidylserine (14-methyl-hexadecanoyl, anteiso-C17) → CO2 + Phosphatidylethanolamine (14-methyl-hexadecanoyl, anteiso-C17) | cytosol | 4.1.1.65 | ECFRIK920_RS28330 | -
G3PATI14: isotetradecanoyl-glycerol-3-phosphate O-acyltransferase | Glycerol 3-phosphate + H+ + fa1coa,Iso-C14:0 CoA Isotetradecanoyl-CoA → 1-isotetradecanoyl-sn-glycerol 3-phosphate (12-methyl-tridecanoyl, iso-C14) + CoA | cytosol | 2.3.1.15 | (WP_001272796.1 or ECFRIK920_RS27140) or (ECFRIK920_RS09105 and ECFRIK920_RS22365) | -
ACOAAGPATI14: isotetradecanoyl-1-acylglycerol-3-phosphate O-acyltransferase | 1-isotetradecanoyl-sn-glycerol 3-phosphate (12-methyl-tridecanoyl, iso-C14) + fa1coa,Iso-C14:0 CoA Isotetradecanoyl-CoA → CoA + H+ + 1,2-diisotetradecanoyl-sn-glycerol 3-phosphate (12-methyl-tridecanoyl, iso-C14) | cytosol | 2.3.1.51 | WP_001302735.1 or ECFRIK920_RS22155 or WP_000965712.1 | -
DASYNI14: isotetradecanoyl-phosphatidate cytidylyltransferase | CTP + H+ + 1,2-diisotetradecanoyl-sn-glycerol 3-phosphate (12-methyl-tridecanoyl, iso-C14) → CDP-1,2-diisotetradecanoylglycerol (12-methyl-tridecanoyl, iso-C14) + Diphosphate | cytosol | 2.7.7.41 | WP_000890958.1 or ECFRIK920_RS02360 or ECFRIK920_RS11595 or WP_000922446.1 | -
PGSAI14: isotetradecanoyl-CDPdiacylglycerolsn-glycerol-3-phosphate 3-phosphatidyltransferase | CDP-1,2-diisotetradecanoylglycerol (12-methyl-tridecanoyl, iso-C14) + Glycerol 3-phosphate → CMP + H+ + Phosphatidylglycerophosphate (12-methyltridecanoyl, iso-C14) | cytosol | 2.7.8.5 | ECFRIK920_RS11590 or ECFRIK920_RS14250 or WP_001160187.1 | -
PGPPI14: isotetradecanoyl-Phosphatidylglycerophosphate phosphohydrolase | H2O + Phosphatidylglycerophosphate (12-methyltridecanoyl, iso-C14) → Phosphatidylglycerol (12-methyltridecanoyl, iso-C14) + phosphate | cytosol | 3.1.3.27 | (ECFRIK920_RS03955 or WP_000154043.1) or (ECFRIK920_RS11115 or WP_001256538.1) | -
PSSAI14: isotetradecanoyl-CDPdiacylglycerol-serine O-phosphatidyltransferase | CDP-1,2-diisotetradecanoylglycerol (12-methyl-tridecanoyl, iso-C14) + L-serine → CMP + H+ + Phosphatidylserine (12-methyl-tridecanoyl, iso-C14) | cytosol | 2.7.8.8 | ECFRIK920_RS19885 | -
PSDI14: isotetradecanoyl-phosphatidylserine decarboxylase | H+ + Phosphatidylserine (12-methyl-tridecanoyl, iso-C14) → CO2 + Phosphatidylethanolamine (12-methyl-tridecanoyl, iso-C14) | cytosol | 4.1.1.65 | ECFRIK920_RS28330 | -
G3PATI15: isopentadecanoyl-glycerol-3-phosphate O-acyltransferase | Glycerol 3-phosphate + H+ + fa3coa,Iso-C15:0 CoA Isopentadecanoyl-CoA → 1-isopentadecanoyl-sn-glycerol 3-phosphate (13-methyl-tetradecanoyl, iso-C15) + CoA | cytosol | 2.3.1.15 | (ECFRIK920_RS27140 or WP_001272796.1) or (ECFRIK920_RS09105 and ECFRIK920_RS22365) | -
ACOAAGPATI15: isopentadecanoyl-1-acylglycerol-3-phosphate O-acyltransferase | 1-isopentadecanoyl-sn-glycerol 3-phosphate (13-methyl-tetradecanoyl, iso-C15) + fa3coa,Iso-C15:0 CoA Isopentadecanoyl-CoA → CoA + H+ + 1,2-diisopentadecanoyl-sn-glycerol 3-phosphate (13-methyl-tetradecanoyl, iso-C15) | cytosol | 2.3.1.51 | ECFRIK920_RS22155 or WP_000965712.1 or WP_001302735.1 | -
DASYNI15: isopentadecanoyl-phosphatidate cytidylyltransferase | CTP + H+ + 1,2-diisopentadecanoyl-sn-glycerol 3-phosphate (13-methyl-tetradecanoyl, iso-C15) → CDP-1,2-diisopentadecanoylglycerol (13-methyl-tetradecanoyl, iso-C15) + Diphosphate | cytosol | 2.7.7.41 | ECFRIK920_RS02360 or WP_000922446.1 or ECFRIK920_RS11595 or WP_000890958.1 | -
PGSAI15: isopentadecanoyl-CDPdiacylglycerolsn-glycerol-3-phosphate 3-phosphatidyltransferase | CDP-1,2-diisopentadecanoylglycerol (13-methyl-tetradecanoyl, iso-C15) + Glycerol 3-phosphate → CMP + H+ + Phosphatidylglycerophosphate (13-methyltetradecanoyl, iso-C15) | cytosol | 2.7.8.5 | ECFRIK920_RS14250 or ECFRIK920_RS11590 or WP_001160187.1 | -
PGPPI15: isopentadecanoyl-Phosphatidylglycerophosphate phosphohydrolase | H2O + Phosphatidylglycerophosphate (13-methyltetradecanoyl, iso-C15) → Phosphatidylglycerol (13-methyltetradecanoyl, iso-C15) + phosphate | cytosol | 3.1.3.27 | (ECFRIK920_RS03955 or WP_000154043.1) or (ECFRIK920_RS11115 or WP_001256538.1) | -
PSSAI15: isopentadecanoyl-CDPdiacylglycerol-serine O-phosphatidyltransferase | CDP-1,2-diisopentadecanoylglycerol (13-methyl-tetradecanoyl, iso-C15) + L-serine → CMP + H+ + Phosphatidylserine (13-methyl-tetradecanoyl, iso-C15) | cytosol | 2.7.8.8 | ECFRIK920_RS19885 | -
PSDI15: isopentadecanoyl-phosphatidylserine decarboxylase | H+ + Phosphatidylserine (13-methyl-tetradecanoyl, iso-C15) → CO2 + Phosphatidylethanolamine (13-methyl-tetradecanoyl, iso-C15) | cytosol | 4.1.1.65 | ECFRIK920_RS28330 | -
G3PATI16: isohexadecanoyl-glycerol-3-phosphate O-acyltransferase | Glycerol 3-phosphate + H+ + fa6coa,Iso-C16:0 CoA Isohexadecanoyl-CoA → 1-isohexadecanoyl-sn-glycerol 3-phosphate (14-methyl-pentadecanoyl, iso-C16) + CoA | cytosol | 2.3.1.15 | (WP_001272796.1 or ECFRIK920_RS27140) or (ECFRIK920_RS09105 and ECFRIK920_RS22365) | -
ACOAAGPATI16: isohexadecanoyl-1-acylglycerol-3-phosphate O-acyltransferase | 1-isohexadecanoyl-sn-glycerol 3-phosphate (14-methyl-pentadecanoyl, iso-C16) + fa6coa,Iso-C16:0 CoA Isohexadecanoyl-CoA → CoA + H+ + 1,2-diisohexadecanoyl-sn-glycerol 3-phosphate (14-methyl-pentadecanoyl, iso-C16) | cytosol | 2.3.1.51 | WP_001302735.1 or WP_000965712.1 or ECFRIK920_RS22155 | -
DASYNI16: isohexadecanoyl-phosphatidate cytidylyltransferase | CTP + H+ + 1,2-diisohexadecanoyl-sn-glycerol 3-phosphate (14-methyl-pentadecanoyl, iso-C16) → CDP-1,2-diisohexadecanoylglycerol (14-methyl-pentadecanoyl, iso-C16) + Diphosphate | cytosol | 2.7.7.41 | WP_000922446.1 or ECFRIK920_RS11595 or ECFRIK920_RS02360 or WP_000890958.1 | -
PGSAI16: isohexadecanoyl-CDPdiacylglycerolsn-glycerol-3-phosphate 3-phosphatidyltransferase | CDP-1,2-diisohexadecanoylglycerol (14-methyl-pentadecanoyl, iso-C16) + Glycerol 3-phosphate → CMP + H+ + Phosphatidylglycerophosphate (14-methylpentadecanoyl, iso-C16) | cytosol | 2.7.8.5 | WP_001160187.1 or ECFRIK920_RS11590 or ECFRIK920_RS14250 | -
PGPPI16: isohexadecanoyl-Phosphatidylglycerophosphate phosphohydrolase | H2O + Phosphatidylglycerophosphate (14-methylpentadecanoyl, iso-C16) → Phosphatidylglycerol (14-methylpentadecanoyl, iso-C16) + phosphate | cytosol | 3.1.3.27 | (ECFRIK920_RS03955 or WP_000154043.1) or (ECFRIK920_RS11115 or WP_001256538.1) | -
PSSAI16: isohexadecanoyl-CDPdiacylglycerol-serine O-phosphatidyltransferase | CDP-1,2-diisohexadecanoylglycerol (14-methyl-pentadecanoyl, iso-C16) + L-serine → CMP + H+ + Phosphatidylserine (14-methyl-pentadecanoyl, iso-C16) | cytosol | 2.7.8.8 | ECFRIK920_RS19885 | -
PSDI16: isohexadecanoyl-phosphatidylserine decarboxylase | H+ + Phosphatidylserine (14-methyl-pentadecanoyl, iso-C16) → CO2 + Phosphatidylethanolamine (14-methyl-pentadecanoyl, iso-C16) | cytosol | 4.1.1.65 | ECFRIK920_RS28330 | -
G3PATI17: isoheptadecanoyl-glycerol-3-phosphate O-acyltransferase | Glycerol 3-phosphate + fa11coa, Iso-C17:0 CoA Isoheptadecanoyl-CoA → 1-isoheptadecanoyl-sn-glycerol 3-phosphate (15-methyl-hexadecanoyl, iso-C17) + CoA | cytosol | 2.3.1.15 | (ECFRIK920_RS27140 or WP_001272796.1) or (ECFRIK920_RS09105 and ECFRIK920_RS22365) | -
ACOAAGPATI17: isoheptadecanoyl-1-acylglycerol-3-phosphate O-acyltransferase | 1-isoheptadecanoyl-sn-glycerol 3-phosphate (15-methyl-hexadecanoyl, iso-C17) + fa11coa, Iso-C17:0 CoA Isoheptadecanoyl-CoA → CoA + 1,2-diisoheptadecanoyl-sn-glycerol 3-phosphate (15-methyl-hexadecanoyl, iso-C17) | cytosol | 2.3.1.51 | ECFRIK920_RS22155 or WP_000965712.1 or WP_001302735.1 | -
DASYNI17: isoheptadecanoyl-phosphatidate cytidylyltransferase | CTP + H+ + 1,2-diisoheptadecanoyl-sn-glycerol 3-phosphate (15-methyl-hexadecanoyl, iso-C17) → CDP-1,2-diisoheptadecanoylglycerol (15-methyl-hexadecanoyl, iso-C17) + Diphosphate | cytosol | 2.7.7.41 | WP_000890958.1 or WP_000922446.1 or ECFRIK920_RS11595 or ECFRIK920_RS02360 | -
PGSAI17: isoheptadecanoyl-CDPdiacylglycerolsn-glycerol-3-phosphate 3-phosphatidyltransferase | CDP-1,2-diisoheptadecanoylglycerol (15-methyl-hexadecanoyl, iso-C17) + Glycerol 3-phosphate → CMP + H+ + Phosphatidylglycerophosphate (15-methyl-hexadecanoyl, iso-C17) | cytosol | 2.7.8.5 | ECFRIK920_RS14250 or ECFRIK920_RS11590 or WP_001160187.1 | -
PGPPI17: isoheptadecanoyl-Phosphatidylglycerophosphate phosphohydrolase | H2O + Phosphatidylglycerophosphate (15-methyl-hexadecanoyl, iso-C17) → Phosphatidylglycerol (15-methyl-hexadecanoyl, iso-C17) + phosphate | cytosol | 3.1.3.27 | (ECFRIK920_RS03955 or WP_000154043.1) or (ECFRIK920_RS11115 or WP_001256538.1) | -
PSSAI17: isoheptadecanoyl-CDPdiacylglycerol-serine O-phosphatidyltransferase | CDP-1,2-diisoheptadecanoylglycerol (15-methyl-hexadecanoyl, iso-C17) + L-serine → CMP + H+ + Phosphatidylserine (15-methyl-hexadecanoyl, iso-C17) | cytosol | 2.7.8.8 | ECFRIK920_RS19885 | -
PSDI17: isoheptadecanoyl-phosphatidylserine decarboxylase | H+ + Phosphatidylserine (15-methyl-hexadecanoyl, iso-C17) → CO2 + Phosphatidylethanolamine (15-methyl-hexadecanoyl, iso-C17) | cytosol | 4.1.1.65 | ECFRIK920_RS28330 | -
G3PD1: Glycerol-3-Phosphate Dehydrogenase (NAD) | Glycerol 3-phosphate + NAD+ ⇌ Dihydroxyacetone phosphate + H+ + NADH | cytosol | 1.1.1.94 | ECFRIK920_RS25300 or ECFRIK920_RS25300 | -
ALKP: Alkaline Phosphatase | Dihydroxyacetone phosphate + H2O → glycerone + phosphate | cytosol | 3.1.3.1 | (WP_001301493.1 or ECFRIK920_RS03710) or (WP_000985542.1 or WP_000114286.1) | -
GPOAT: Acyl-CoA:glycerone-phosphate O-acyltransferase | Acyl coenzyme A + Dihydroxyacetone phosphate ⇌ 1-acylglycerone 3-phosphate(2-) + CoA + H+ | cytosol | - | ECFRIK920_RS26940 or WP_001122786.1 | -
G3PD2: glycerol-3-phosphate dehydrogenase (NADP) | Glycerol 3-phosphate + NADP+ → Dihydroxyacetone phosphate + H+ + NADPH | cytosol | 1.1.1.94 | ECFRIK920_RS25300 or ECFRIK920_RS25300 | -
G3PD5: glycerol-3-phosphate dehydrogenase (ubiquinone-8) | Glycerol 3-phosphate + Ubiquinone-8 → Dihydroxyacetone phosphate + Ubiquinol-8 | cytosol | 1.1.99.5 | WP_000448121.1 | -
G3PD6: glycerol-3-phosphate dehydrogenase (menaquinone-8) | Glycerol 3-phosphate + Menaquinone 8 → Dihydroxyacetone phosphate + Menaquinol 8 | cytosol | 1.1.99.5 | ECFRIK920_RS24120 or ((ECFRIK920_RS17345 or WP_001209872.1) and (ECFRIK920_RS17340 or WP_000857257.1)) | -
G3PD7: glycerol-3-phosphate dehydrogenase (demethylmenaquinone-8) | 2-Demethylmenaquinone 8 + Glycerol 3-phosphate → 2-Demethylmenaquinol 8 + Dihydroxyacetone phosphate | cytosol | 1.1.99.5 | ECFRIK920_RS24120 or ((WP_000857257.1 or ECFRIK920_RS17340) and (WP_001209872.1 or ECFRIK920_RS17345)) | -
G3PD8i: glycerol 3 phosphate dehydrogenase FAD irreversible | FAD + Glycerol 3-phosphate → Dihydroxyacetone phosphate + FADH2 | cytosol | - | (ECFRIK920_RS17345 or WP_001209872.1) or ECFRIK920_RS24120 or (WP_000857257.1 or ECFRIK920_RS17340) or WP_000448121.1 | -
r0245: Glycerol:NADP+ Oxidoreductase | Glycerol + NADP+ ⇌ D-Glyceraldehyde + H+ + NADPH | cytosol | 1.1.1.72 | WP_001186359.1 | -
PSSA140: Phosphatidylserine syntase (n-C14:0) | CDP-1,2-ditetradecanoylglycerol + L-serine → CMP + H+ + phosphatidylserine (ditetradecanoyl, n-C14:0) | cytosol | 2.7.8.8 | ECFRIK920_RS19885 | -
PSD140: Phosphatidylserine decarboxylase (n-C14:0) | H+ + phosphatidylserine (ditetradecanoyl, n-C14:0) → CO2 + phosphatidylethanolamine (ditetradecanoyl, n-C14:0) | cytosol | 4.1.1.65 | ECFRIK920_RS28330 | -
ALAAH: N-Acyl-L-amino-acid amidohydrolase | N-Acyl-L-amino acid + H2O ⇌ R total + H+ + L-2-Amino acid | cytosol | - | WP_001277793.1 | -
CHCOAL: 6-carboxyhexanoate-CoA ligase | ATP + CoA + Pimelate → AMP + Pimeloyl-CoA + Diphosphate | cytosol | 6.2.1.14 | - | -
DAGK120: diacylglycerol kinase (n-C12:0) | 1,2-Diacyl-sn-glycerol (didodecanoyl, n-C12:0) + ATP → ADP + H+ + 1,2-didodecanoyl-sn-glycerol 3-phosphate | cytosol | 2.7.1.107 | WP_000024297.1 or WP_000002907.1 or ECFRIK920_RS30430 or ECFRIK920_RS27145 | -
DAGK140: diacylglycerol kinase (n-C14:0) | 1,2-Diacyl-sn-glycerol (ditetradecanoyl, n-C14:0) + ATP → ADP + H+ + 1,2-ditetradecanoyl-sn-glycerol 3-phosphate | cytosol | 2.7.1.107 | WP_000002907.1 or WP_000024297.1 or ECFRIK920_RS30430 or ECFRIK920_RS27145 | -
DAGK141: diacylglycerol kinase (n-C14:1) | 1,2-Diacyl-sn-glycerol (ditetradec-7-enoyl, n-C14:1) + ATP → ADP + H+ + 1,2-ditetradec-7-enoyl-sn-glycerol 3-phosphate | cytosol | 2.7.1.107 | ECFRIK920_RS27145 or WP_000002907.1 or WP_000024297.1 or ECFRIK920_RS30430 | -
DAGK160: diacylglycerol kinase (n-C16:0) | 1,2-Diacyl-sn-glycerol (dihexadecanoyl, n-C16:0) + ATP → ADP + H+ + 1,2-dihexadecanoyl-sn-glycerol 3-phosphate | cytosol | 2.7.1.107 | ECFRIK920_RS27145 or WP_000002907.1 or WP_000024297.1 or ECFRIK920_RS30430 | -
DAGK161: diacylglycerol kinase (n-C16:1) | 1,2-Diacyl-sn-glycerol (dihexadec-9-enoyl, n-C16:1) + ATP → ADP + H+ + 1,2-dihexadec-9-enoyl-sn-glycerol 3-phosphate | cytosol | 2.7.1.107 | ECFRIK920_RS27145 or WP_000002907.1 or WP_000024297.1 or ECFRIK920_RS30430 | -
DAGK180: diacylglycerol kinase (n-C18:0) | 1,2-Diacyl-sn-glycerol (dioctadecanoyl, n-C18:0) + ATP → ADP + H+ + 1,2-dioctadecanoyl-sn-glycerol 3-phosphate | cytosol | 2.7.1.107 | WP_000002907.1 or WP_000024297.1 or ECFRIK920_RS30430 or ECFRIK920_RS27145 | -
DAGK181: diacylglycerol kinase (n-C18:1) | 1,2-Diacyl-sn-glycerol (dioctadec-11-enoyl, n-C18:1) + ATP → ADP + H+ + 1,2-dioctadec-11-enoyl-sn-glycerol 3-phosphate | cytosol | 2.7.1.107 | ECFRIK920_RS27145 or WP_000002907.1 or WP_000024297.1 or ECFRIK920_RS30430 | -
EPCTX: Ethanolamine-Phosphate Cytidylyltransferase | (2-Aminoethyl)phosphonate + CTP + H+ → CMP-2-aminoethylphosphonate + Diphosphate | cytosol | 2.7.7.14 | ECFRIK920_RS05010 | -
GPDDA1: Glycerophosphodiester Phosphodiesterase (Glycerophosphocholine) | sn-Glycero-3-phosphocholine + H2O → Choline + Glycerol 3-phosphate + H+ | cytosol | 3.1.4.2, 3.1.4.46 | WP_000073575.1 or ECFRIK920_RS24255 | -
CHOLDH: Choline dehydrogenase (NADP) | Choline + NADP+ ⇌ betaine aldehyde + H+ + NADPH | cytosol | - | ECFRIK920_RS10265 or ECFRIK920_RS03425 or ECFRIK920_RS27615 or ECFRIK920_RS25190 or ECFRIK920_RS28850 | -
HMR_0634: Phosphatidylcholine:Sterol O-Acyltransferase | cholesterol + Phosphatidylcholine → lysophosphatidylcholine + cholesterol ester | cytosol | 2.3.1.43 | ECFRIK920_RS05995 or WP_000118816.1 | -
LPCHOL23AM: Lysolecithin 2,3-acylmutase | 2-Acyl-Sn-Glycero-3-Phosphocholine ⇌ lysophosphatidylcholine | cytosol | - | ECFRIK920_RS22970 or WP_000251875.1 or WP_000071140.1 or ECFRIK920_RS07680 | -
IAHDGK: anteisoheptadecanoyl-Diacylglycerol kinase | 1,2-Dianteisoheptadecanoyl-sn-glycerol + ATP → ADP + H+ + 1,2-dianteisoheptadecanoyl-sn-glycerol 3-phosphate (14-methyl-hexadecanoyl, anteiso-C17) | cytosol | 2.7.1.107 | ECFRIK920_RS27145 or ECFRIK920_RS30430 or WP_000002907.1 or WP_000024297.1 | -
IAPDGK: anteisopentadecanoyl-Diacylglycerol kinase | 1,2-Dianteisopentadecanoyl-sn-glycerol + ATP → ADP + H+ + 1,2-dianteisopentadecanoyl-sn-glycerol 3-phosphate (12-methyl-tetradecanoyl, anteiso-C15) | cytosol | 2.7.1.107 | WP_000024297.1 or WP_000002907.1 or ECFRIK920_RS30430 or ECFRIK920_RS27145 | -
IHDGK: isoheptadecanoyl-Diacylglycerol kinase | 1,2-Diisoheptadecanoyl-sn-glycerol + ATP → ADP + H+ + 1,2-diisoheptadecanoyl-sn-glycerol 3-phosphate (15-methyl-hexadecanoyl, iso-C17) | cytosol | 2.7.1.107 | ECFRIK920_RS30430 or WP_000024297.1 or WP_000002907.1 or ECFRIK920_RS27145 | -
IHXDGK: isohexadecanoyl-Diacylglycerol kinase | 1,2-Diisohexadecanoyl-sn-glycerol + ATP → ADP + H+ + 1,2-diisohexadecanoyl-sn-glycerol 3-phosphate (14-methyl-pentadecanoyl, iso-C16) | cytosol | 2.7.1.107 | ECFRIK920_RS27145 or ECFRIK920_RS30430 or WP_000002907.1 or WP_000024297.1 | -
IPDGK: isopentadecanoyl-Diacylglycerol kinase | 1,2-Diisopentadecanoyl-sn-glycerol + ATP → ADP + H+ + 1,2-diisopentadecanoyl-sn-glycerol 3-phosphate (13-methyl-tetradecanoyl, iso-C15) | cytosol | 2.7.1.107 | ECFRIK920_RS27145 or WP_000024297.1 or WP_000002907.1 or ECFRIK920_RS30430 | -
ITDGK: isotetradecanoyl-Diacylglycerol kinase | 1,2-Diisotetradecanoyl-sn-glycerol + ATP → ADP + H+ + 1,2-diisotetradecanoyl-sn-glycerol 3-phosphate (12-methyl-tridecanoyl, iso-C14) | cytosol | 2.7.1.107 | ECFRIK920_RS27145 or ECFRIK920_RS30430 or WP_000002907.1 or WP_000024297.1 | -
LPLIPAL1E120: Lysophospholipase L1 (2-acylglycerophosphoethanolamine, n-C12:0) | 1-Acyl-sn-glycero-3-phosphoethanolamine (n-C12:0) + H2O → laurate + sn-Glycero-3-phosphoethanolamine + H+ | cytosol | 3.1.1.5 | WP_000487652.1 or ECFRIK920_RS25910 | -
GPDDA2: Glycerophosphodiester phosphodiesterase (Glycerophosphoethanolamine) | sn-Glycero-3-phosphoethanolamine + H2O → Ethanolamine + Glycerol 3-phosphate + H+ | cytosol | 3.1.4.46 | ECFRIK920_RS24255 or WP_000073575.1 | -
LPLIPAL1E140: Lysophospholipase L1 (2-acylglycerophosphoethanolamine, n-C14:0) | 1-Acyl-sn-glycero-3-phosphoethanolamine (n-C14:0) + H2O → sn-Glycero-3-phosphoethanolamine + H+ + tetradecanoate (n-C14:0) | cytosol | 3.1.1.5 | WP_000487652.1 or ECFRIK920_RS25910 | -
LPLIPAL1E141: Lysophospholipase L1 (2-acylglycerophosphoethanolamine, n-C14:1) | 1-Acyl-sn-glycero-3-phosphoethanolamine (n-C14:1) + H2O → sn-Glycero-3-phosphoethanolamine + H+ + tetradecenoate (n-C14:1) | cytosol | 3.1.1.5 | WP_000487652.1 or ECFRIK920_RS25910 | -
LPLIPAL1E160: Lysophospholipase L1 (2-acylglycerophosphoethanolamine, n-C16:0) | 1-Acyl-sn-glycero-3-phosphoethanolamine (n-C16:0) + H2O → sn-Glycero-3-phosphoethanolamine + H+ + Hexadecanoate (n-C16:0) | cytosol | 3.1.1.5 | WP_000487652.1 or ECFRIK920_RS25910 | -
LPLIPAL1E161: Lysophospholipase L1 (2-acylglycerophosphoethanolamine, n-C16:1) | 1-Acyl-sn-glycero-3-phosphoethanolamine (n-C16:1) + H2O → sn-Glycero-3-phosphoethanolamine + H+ + Hexadecenoate (n-C16:1) | cytosol | 3.1.1.5 | ECFRIK920_RS25910 or WP_000487652.1 | -
LPLIPAL1E180: Lysophospholipase L1 (2-acylglycerophosphoethanolamine, n-C18:0) | 1-Acyl-sn-glycero-3-phosphoethanolamine (n-C18:0) + H2O → sn-Glycero-3-phosphoethanolamine + H+ + octadecanoate (n-C18:0) | cytosol | 3.1.1.5 | WP_000487652.1 or ECFRIK920_RS25910 | -
LPLIPAL1E181: Lysophospholipase L1 (2-acylglycerophosphoethanolamine, n-C18:1) | 1-Acyl-sn-glycero-3-phosphoethanolamine (n-C18:1) + H2O → sn-Glycero-3-phosphoethanolamine + H+ + octadecenoate (n-C18:1) | cytosol | 3.1.1.5 | WP_000487652.1 or ECFRIK920_RS25910 | -
LPLIPAL1G120: Lysophospholipase L1 (2-acylglycerophosphoglycerol, n-C12:0) | 1-Acyl-sn-glycero-3-phosphoglycerol (n-C12:0) + H2O → laurate + Glycerophosphoglycerol + H+ | cytosol | 3.1.1.5 | ECFRIK920_RS25910 or WP_000487652.1 | -
GPDDA4: Glycerophosphodiester phosphodiesterase (Glycerophosphoglycerol) | Glycerophosphoglycerol + H2O → Glycerol 3-phosphate + Glycerol + H+ | cytosol | 3.1.4.46 | ECFRIK920_RS24255 or WP_000073575.1 | -
LPLIPAL1G140: Lysophospholipase L1 (2-acylglycerophosphoglycerol, n-C14:0) | 1-Acyl-sn-glycero-3-phosphoglycerol (n-C14:0) + H2O → Glycerophosphoglycerol + H+ + tetradecanoate (n-C14:0) | cytosol | 3.1.1.5 | WP_000487652.1 or ECFRIK920_RS25910 | -
LPLIPAL1G141: Lysophospholipase L1 (2-acylglycerophosphoglycerol, n-C14:1) | 1-Acyl-sn-glycero-3-phosphoglycerol (n-C14:1) + H2O → Glycerophosphoglycerol + H+ + tetradecenoate (n-C14:1) | cytosol | 3.1.1.5 | WP_000487652.1 or ECFRIK920_RS25910 | -
LPLIPAL1G160: Lysophospholipase L1 (2-acylglycerophosphoglycerol, n-C16:0) | 1-Acyl-sn-glycero-3-phosphoglycerol (n-C16:0) + H2O → Glycerophosphoglycerol + H+ + Hexadecanoate (n-C16:0) | cytosol | 3.1.1.5 | WP_000487652.1 or ECFRIK920_RS25910 | -
LPLIPAL1G161: Lysophospholipase L1 (2-acylglycerophosphoglycerol, n-C16:1) | 1-Acyl-sn-glycero-3-phosphoglycerol (n-C16:1) + H2O → Glycerophosphoglycerol + H+ + Hexadecenoate (n-C16:1) | cytosol | 3.1.1.5 | ECFRIK920_RS25910 or WP_000487652.1 | -
LPLIPAL1G180: Lysophospholipase L1 (2-acylglycerophosphoglycerol, n-C18:0) | 1-Acyl-sn-glycero-3-phosphoglycerol (n-C18:0) + H2O → Glycerophosphoglycerol + H+ + octadecanoate (n-C18:0) | cytosol | 3.1.1.5 | WP_000487652.1 or ECFRIK920_RS25910 | -
LPLIPAL1G181: Lysophospholipase L1 (2-acylglycerophosphoglycerol, n-C18:1) | 1-Acyl-sn-glycero-3-phosphoglycerol (n-C18:1) + H2O → Glycerophosphoglycerol + H+ + octadecenoate (n-C18:1) | cytosol | 3.1.1.5 | WP_000487652.1 or ECFRIK920_RS25910 | -
LPLIPAL2A120: Lysophospholipase L2 (2-acylglycerophosphotidate, n-C12:0) | 2-dodecanoyl-sn-glycerol 3-phosphate + H2O → laurate + Glycerol 3-phosphate + 2 H+ | cytosol | 3.1.1.5 | WP_000487652.1 or ECFRIK920_RS25910 | -
LPLIPAL2A140: Lysophospholipase L2 (2-acylglycerophosphotidate, n-C14:0) | 2-tetradecanoyl-sn-glycerol 3-phosphate + H2O → Glycerol 3-phosphate + 2 H+ + tetradecanoate (n-C14:0) | cytosol | 3.1.1.5 | WP_000487652.1 or ECFRIK920_RS25910 | -
LPLIPAL2A141: Lysophospholipase L2 (2-acylglycerophosphotidate, n-C14:1) | 2-tetradec-7-enoyl-sn-glycerol 3-phosphate + H2O → Glycerol 3-phosphate + 2 H+ + tetradecenoate (n-C14:1) | cytosol | 3.1.1.5 | ECFRIK920_RS25910 or WP_000487652.1 | -
LPLIPAL2A160: Lysophospholipase L2 (2-acylglycerophosphotidate, n-C16:0) | 2-hexadecanoyl-sn-glycerol 3-phosphate + H2O → Glycerol 3-phosphate + 2 H+ + Hexadecanoate (n-C16:0) | cytosol | 3.1.1.5 | ECFRIK920_RS25910 or WP_000487652.1 | -
LPLIPAL2A161: Lysophospholipase L2 (2-acylglycerophosphotidate, n-C16:1) | 2-hexadec-9-enoyl-sn-glycerol 3-phosphate + H2O → Glycerol 3-phosphate + 2 H+ + Hexadecenoate (n-C16:1) | cytosol | 3.1.1.5 | WP_000487652.1 or ECFRIK920_RS25910 | -
LPLIPAL2A180: Lysophospholipase L2 (2-acylglycerophosphotidate, n-C18:0) | 2-octadecanoyl-sn-glycerol 3-phosphate + H2O → Glycerol 3-phosphate + 2 H+ + octadecanoate (n-C18:0) | cytosol | 3.1.1.5 | WP_000487652.1 or ECFRIK920_RS25910 | -
LPLIPAL2A181: Lysophospholipase L2 (2-acylglycerophosphotidate, n-C18:1) | 2-octadec-11-enoyl-sn-glycerol 3-phosphate + H2O → Glycerol 3-phosphate + 2 H+ + octadecenoate (n-C18:1) | cytosol | 3.1.1.5 | WP_000487652.1 or ECFRIK920_RS25910 | -
LPLIPAL2E120: Lysophospholipase L2 (2-acylglycerophosphoethanolamine, n-C12:0) | 2-Acyl-sn-glycero-3-phosphoethanolamine (n-C12:0) + H2O → laurate + sn-Glycero-3-phosphoethanolamine + H+ | cytosol | 3.1.1.5 | ECFRIK920_RS25910 or WP_000487652.1 | -
LPLIPAL2E140: Lysophospholipase L2 (2-acylglycerophosphoethanolamine, n-C14:0) | 2-Acyl-sn-glycero-3-phosphoethanolamine (n-C14:0) + H2O → sn-Glycero-3-phosphoethanolamine + H+ + tetradecanoate (n-C14:0) | cytosol | 3.1.1.5 | ECFRIK920_RS25910 or WP_000487652.1 | -
LPLIPAL2E141: Lysophospholipase L2 (2-acylglycerophosphoethanolamine, n-C14:1) | 2-Acyl-sn-glycero-3-phosphoethanolamine (n-C14:1) + H2O → sn-Glycero-3-phosphoethanolamine + H+ + tetradecenoate (n-C14:1) | cytosol | 3.1.1.5 | ECFRIK920_RS25910 or WP_000487652.1 | -
LPLIPAL2E160: Lysophospholipase L2 (2-acylglycerophosphoethanolamine, n-C16:0) | 2-Acyl-sn-glycero-3-phosphoethanolamine (n-C16:0) + H2O → sn-Glycero-3-phosphoethanolamine + H+ + Hexadecanoate (n-C16:0) | cytosol | 3.1.1.5 | ECFRIK920_RS25910 or WP_000487652.1 | -
LPLIPAL2E161: Lysophospholipase L2 (2-acylglycerophosphoethanolamine, n-C16:1) | 2-Acyl-sn-glycero-3-phosphoethanolamine (n-C16:1) + H2O → sn-Glycero-3-phosphoethanolamine + H+ + Hexadecenoate (n-C16:1) | cytosol | 3.1.1.5 | ECFRIK920_RS25910 or WP_000487652.1 | -
LPLIPAL2E180: Lysophospholipase L2 (2-acylglycerophosphoethanolamine, n-C18:0) | 2-Acyl-sn-glycero-3-phosphoethanolamine (n-C18:0) + H2O → sn-Glycero-3-phosphoethanolamine + H+ + octadecanoate (n-C18:0) | cytosol | 3.1.1.5 | ECFRIK920_RS25910 or WP_000487652.1 | -
LPLIPAL2E181: Lysophospholipase L2 (2-acylglycerophosphoethanolamine, n-C18:1) | 2-Acyl-sn-glycero-3-phosphoethanolamine (n-C18:1) + H2O → sn-Glycero-3-phosphoethanolamine + H+ + octadecenoate (n-C18:1) | cytosol | 3.1.1.5 | ECFRIK920_RS25910 or WP_000487652.1 | -
LPLIPAL2G120: Lysophospholipase L2 (2-acylglycerophosphoglycerol, n-C12:0) | 2-Acyl-sn-glycero-3-phosphoglycerol (n-C12:0) + H2O → laurate + Glycerophosphoglycerol + H+ | cytosol | 3.1.1.5 | WP_000487652.1 or ECFRIK920_RS25910 | -
LPLIPAL2G140: Lysophospholipase L2 (2-acylglycerophosphoglycerol, n-C14:0) | 2-Acyl-sn-glycero-3-phosphoglycerol (n-C14:0) + H2O → Glycerophosphoglycerol + H+ + tetradecanoate (n-C14:0) | cytosol | 3.1.1.5 | ECFRIK920_RS25910 or WP_000487652.1 | -
LPLIPAL2G141: Lysophospholipase L2 (2-acylglycerophosphoglycerol, n-C14:1) | 2-Acyl-sn-glycero-3-phosphoglycerol (n-C14:1) + H2O → Glycerophosphoglycerol + H+ + tetradecenoate (n-C14:1) | cytosol | 3.1.1.5 | ECFRIK920_RS25910 or WP_000487652.1 | -
LPLIPAL2G160: Lysophospholipase L2 (2-acylglycerophosphoglycerol, n-C16:0) | 2-Acyl-sn-glycero-3-phosphoglycerol (n-C16:0) + H2O → Glycerophosphoglycerol + H+ + Hexadecanoate (n-C16:0) | cytosol | 3.1.1.5 | ECFRIK920_RS25910 or WP_000487652.1 | -
LPLIPAL2G161: Lysophospholipase L2 (2-acylglycerophosphoglycerol, n-C16:1) | 2-Acyl-sn-glycero-3-phosphoglycerol (n-C16:1) + H2O → Glycerophosphoglycerol + H+ + Hexadecenoate (n-C16:1) | cytosol | 3.1.1.5 | WP_000487652.1 or ECFRIK920_RS25910 | -
LPLIPAL2G180: Lysophospholipase L2 (2-acylglycerophosphoglycerol, n-C18:0) | 2-Acyl-sn-glycero-3-phosphoglycerol (n-C18:0) + H2O → Glycerophosphoglycerol + H+ + octadecanoate (n-C18:0) | cytosol | 3.1.1.5 | ECFRIK920_RS25910 or WP_000487652.1 | -
LPLIPAL2G181: Lysophospholipase L2 (2-acylglycerophosphoglycerol, n-C18:1) | 2-Acyl-sn-glycero-3-phosphoglycerol (n-C18:1) + H2O → Glycerophosphoglycerol + H+ + octadecenoate (n-C18:1) | cytosol | 3.1.1.5 | WP_000487652.1 or ECFRIK920_RS25910 | -
SERPEAPH: Serine-phosphoethanolamine ethanolaminephosphohydrolase | H2O + Serine phosphoethanolamine ⇌ O-phosphonatoethanaminium(1-) + H+ + L-serine | cytosol | - | ECFRIK920_RS22240 | -
PETHCT: Phosphoethanolamine Cytidyltransferase | CTP + O-phosphonatoethanaminium(1-) + H+ → CDP-ethanolamine(1-) + Diphosphate | cytosol | 2.7.7.14 | ECFRIK920_RS05010 | -
AGLPET: Alkyl Acylglycerol Phosphoethanolamine Transferase | 1-alkyl 2-acylglycerol + CDP-ethanolamine(1-) + H+ → 1-alkyl 2-acylglycerol 3-phosphoethanolamine + CMP + H2O | cytosol | - | ECFRIK920_RS01925 or WP_000964134.1 | -
r0480: S-Adenosyl-L-Methionine:Ethanolamine-Phosphate N-Methyltransferase | S-Adenosyl-L-methionine + O-phosphonatoethanaminium(1-) ⇌ N-methylethanolaminium phosphate(1-) + S-Adenosyl-L-homocysteine + H+ | cytosol | 2.1.1.103 | WP_000139117.1 | -
MEAPCT: CTP:N-methylethanolamine-phosphate cytidylyltransferase | N-methylethanolaminium phosphate(1-) + CTP + H+ ⇌ CDP-N-methylethanolamine + Diphosphate | cytosol | - | ECFRIK920_RS20680 or WP_000246158.1 | -